Pathway: Biosynthesis of amino acids - Anopheles marshallii
KEGG pathway amrs01230
Organism: Anopheles marshallii (Eukaryotes > Animals > Insects > Diptera)
Derived from the reference map by orthology, which does not show that the pathway is active here.
Only part of this genome's gene assignments is listed here.
Class: Pathway map

This map presents a modular architecture of the biosynthesis pathways of twenty amino acids, which may be viewed as consisting of the core part and its extensions. The core part is the KEGG module for conversion of three-carbon compounds from glyceraldehyde-3P to pyruvate, together with the pathways around serine and glycine. This KEGG module is the most conserved one in the KEGG MODULE database and is found in almost all the completely sequenced genomes. The extensions are the pathways containing the reaction modules RM001, RM033, RM032, and RM002 for biosynthesis of branched-chain amino acids (left) and basic amino acids (bottom), and the pathways for biosynthesis of histidine and aromatic amino acids (top right). It is interesting to note that the so-called essential amino acids that cannot be synthesized in human and other organisms generally appear in these extensions. Furthermore, the bottom extension of basic amino acids appears to be most divergent containing multiple pathways for lysine biosynthesis and multiple gene sets for arginine biosynthesis.

## Glycolysis, core module involving three-carbon compounds (module M00002, complete in this genome)
1) Glycerone phosphate <=> D-Glyceraldehyde 3-phosphate. D-Glyceraldehyde 3-phosphate <=> Glycerone phosphate (R01015, EC 5.3.1.1). Catalysed by triosephosphate isomerase (TIM): Tpi (128709550).
2) D-Glyceraldehyde 3-phosphate <=> 3-Phospho-D-glyceroyl phosphate. D-Glyceraldehyde 3-phosphate + Orthophosphate + NAD+ <=> 3-Phospho-D-glyceroyl phosphate + NADH + H+ (R01061, EC 1.2.1.12). Catalysed by glyceraldehyde 3-phosphate dehydrogenase (phosphorylating): 128711554.
3) 3-Phospho-D-glyceroyl phosphate <=> 3-Phospho-D-glycerate. ATP + 3-Phospho-D-glycerate <=> ADP + 3-Phospho-D-glyceroyl phosphate (R01512, EC 2.7.2.3). Catalysed by phosphoglycerate kinase: Pgk (128713840).
4) 3-Phospho-D-glycerate <=> 2-Phospho-D-glycerate. Reaction R01518.
5) 2-Phospho-D-glycerate <=> Phosphoenolpyruvate. 2-Phospho-D-glycerate <=> Phosphoenolpyruvate + H2O (R00658, EC 4.2.1.11). Catalysed by enolase 1/2/3: Eno (128712011).
6) Phosphoenolpyruvate => Pyruvate. ATP + Pyruvate <=> ADP + Phosphoenolpyruvate (R00200, EC 2.7.1.40). Catalysed by pyruvate kinase: 128718130.

## Pentose phosphate pathway, non-oxidative phase, fructose-6P => ribose-5P (module M00007, complete in this genome)
1) D-Fructose 6-phosphate + D-Glyceraldehyde 3-phosphate <=> D-Erythrose 4-phosphate + D-Xylulose 5-phosphate (R01067, EC 2.2.1.1). Catalysed by transketolase: 128710424.
2) D-Erythrose 4-phosphate + D-Fructose 6-phosphate <=> Sedoheptulose 7-phosphate + D-Glyceraldehyde 3-phosphate. Sedoheptulose 7-phosphate + D-Glyceraldehyde 3-phosphate <=> D-Erythrose 4-phosphate + D-Fructose 6-phosphate (R08575, EC 2.2.1.2). Catalysed by transaldolase: Taldo (128710155).
3) Sedoheptulose 7-phosphate + D-Glyceraldehyde 3-phosphate <=> D-Ribose 5-phosphate + D-Xylulose 5-phosphate (R01641, EC 2.2.1.1). Catalysed by transketolase: 128710424.
4) D-Xylulose 5-phosphate <=> D-Ribulose 5-phosphate. D-Ribulose 5-phosphate <=> D-Xylulose 5-phosphate (R01529, EC 5.1.3.1). Catalysed by ribulose-phosphate 3-epimerase: Rpe (128711969).
5) D-Ribulose 5-phosphate <=> D-Ribose 5-phosphate. D-Ribose 5-phosphate <=> D-Ribulose 5-phosphate (R01056, EC 5.3.1.6). Catalysed by ribose 5-phosphate isomerase A: Rpi (128710041).

## Serine biosynthesis, glycerate-3P => serine (module M00020, complete in this genome)
1) 3-Phospho-D-glycerate <=> 3-Phosphonooxypyruvate. 3-Phospho-D-glycerate + NAD+ <=> 3-Phosphonooxypyruvate + NADH + H+ (R01513, EC 1.1.1.95). Catalysed by D-3-phosphoglycerate dehydrogenase / 2-oxoglutarate reductase: 128711410.
2) 3-Phosphonooxypyruvate <=> O-Phospho-L-serine. O-Phospho-L-serine + 2-Oxoglutarate <=> 3-Phosphonooxypyruvate + L-Glutamate (R04173, EC 2.6.1.52). Catalysed by phosphoserine aminotransferase: 128719097.
3) O-Phospho-L-serine => L-Serine. O-Phospho-L-serine + H2O <=> L-Serine + Orthophosphate (R00582, EC 3.1.3.3). Catalysed by phosphoserine phosphatase: aay (128710253).

## Citrate cycle, first carbon oxidation, oxaloacetate => 2-oxoglutarate (module M00010, complete in this genome)
1) Oxaloacetate + Acetyl-CoA => Citrate. Citrate + CoA <=> Acetyl-CoA + H2O + Oxaloacetate (R00351, EC 2.3.3.1). Catalysed by citrate synthase: kdn (128709629).
2) Citrate => Isocitrate. Reaction R01325 then R01900 or R01324.
3) Isocitrate => 2-Oxoglutarate. Isocitrate + NADP+ <=> Oxalosuccinate + NADPH + H+ (R01899, EC 1.1.1.42). Catalysed by isocitrate dehydrogenase: 128707619. Then: Oxalosuccinate <=> 2-Oxoglutarate + CO2 (R00268, EC 1.1.1.42). Catalysed by isocitrate dehydrogenase: 128707619. Alternatively: Isocitrate + NADP+ <=> 2-Oxoglutarate + CO2 + NADPH + H+ (R00267, EC 1.1.1.42). Catalysed by isocitrate dehydrogenase: 128707619. Alternatively: Isocitrate + NAD+ <=> 2-Oxoglutarate + CO2 + NADH + H+ (R00709, EC 1.1.1.41). Catalysed by isocitrate dehydrogenase (NAD+): Idh3a (128709993).

## Cysteine biosynthesis, homocysteine + serine => cysteine (module M00338, complete in this genome)
1) L-Serine + L-Homocysteine => L-Cystathionine. L-Serine + L-Homocysteine <=> L-Cystathionine + H2O (R01290, EC 4.2.1.22). Catalysed by cystathionine beta-synthase: 128718881.
2) L-Cystathionine => L-Cysteine. L-Cystathionine + H2O <=> L-Cysteine + Ammonia + 2-Oxobutanoate (R01001, EC 4.4.1.1). Catalysed by cystathionine gamma-lyase: Cth (128707581).

## Proline biosynthesis, glutamate => proline (module M00015, complete in this genome)
1) L-Glutamate => L-Glutamyl 5-phosphate. ATP + L-Glutamate <=> ADP + L-Glutamyl 5-phosphate (R00239, EC 2.7.2.11). Catalysed by delta-1-pyrroline-5-carboxylate synthetase: P5CS (128719617).
2) L-Glutamyl 5-phosphate => L-Glutamate 5-semialdehyde. L-Glutamate 5-semialdehyde + Orthophosphate + NADP+ <=> L-Glutamyl 5-phosphate + NADPH + H+ (R03313, EC 1.2.1.41). Catalysed by delta-1-pyrroline-5-carboxylate synthetase: P5CS.
3) L-Glutamate 5-semialdehyde => (S)-1-Pyrroline-5-carboxylate. L-Glutamate 5-semialdehyde <=> (S)-1-Pyrroline-5-carboxylate + H2O (R03314). Non-enzymatic.
4) (S)-1-Pyrroline-5-carboxylate => L-Proline. Reaction R01251.

## Urea cycle (module M00029, partly present)
1) Ammonia => Carbamoyl phosphate. Reaction R00149.
2) Carbamoyl phosphate + L-Ornithine => L-Citrulline. Reaction R01398.
3) L-Citrulline + L-Aspartate => N-(L-Arginino)succinate. ATP + L-Citrulline + L-Aspartate <=> AMP + Diphosphate + N-(L-Arginino)succinate (R01954, EC 6.3.4.5). Catalysed by argininosuccinate synthase: Ass (128707947).
4) N-(L-Arginino)succinate => L-Arginine + Fumarate. N-(L-Arginino)succinate <=> Fumarate + L-Arginine (R01086, EC 4.3.2.1). Catalysed by argininosuccinate lyase: Argl (128711499).
5) L-Arginine => L-Ornithine + Urea. L-Arginine + H2O <=> L-Ornithine + Urea (R00551, EC 3.5.3.1). Catalysed by arginase: arg (128713430).

## Further reactions
- 3-Methyl-2-oxobutanoic acid <=> L-Valine. L-Valine + 2-Oxoglutarate <=> 3-Methyl-2-oxobutanoic acid + L-Glutamate (R01214, EC 2.6.1.42). Catalysed by branched-chain amino acid aminotransferase: Bcat (128717917).
- (S)-3-Methyl-2-oxopentanoic acid <=> L-Isoleucine. L-Isoleucine + 2-Oxoglutarate <=> (S)-3-Methyl-2-oxopentanoic acid + L-Glutamate (R02199, EC 2.6.1.42). Catalysed by branched-chain amino acid aminotransferase: Bcat.
- L-Threonine => 2-Oxobutanoate. L-Threonine <=> 2-Oxobutanoate + Ammonia (R00996, EC 4.3.1.19). Catalysed by threonine dehydratase: 128719476.
- L-Methionine => S-Adenosyl-L-methionine. Orthophosphate + Diphosphate + S-Adenosyl-L-methionine <=> ATP + L-Methionine + H2O (R00177, EC 2.5.1.6). Catalysed by S-adenosylmethionine synthetase: Sam-S (128710977).
- N-Acetylornithine => L-Ornithine. N-Acetylornithine + H2O <=> Acetate + L-Ornithine (R00669, EC 3.5.1.14). Catalysed by aminoacylase: 128709514.
- D-Fructose 6-phosphate <=> D-Fructose 1,6-bisphosphate. ATP + D-Fructose 6-phosphate <=> ADP + D-Fructose 1,6-bisphosphate (R00756, EC 2.7.1.11). Catalysed by 6-phosphofructokinase 1: Pfk (128715671).
- D-Fructose 1,6-bisphosphate <=> D-Glyceraldehyde 3-phosphate. D-Fructose 1,6-bisphosphate <=> Glycerone phosphate + D-Glyceraldehyde 3-phosphate (R01068, EC 4.1.2.13). Catalysed by fructose-bisphosphate aldolase, class I: Ald1 (128706718).
- Phenylpyruvate => L-Phenylalanine. L-Phenylalanine + 2-Oxoglutarate <=> Phenylpyruvate + L-Glutamate (R00694, EC 2.6.1.1). Catalysed by aspartate aminotransferase, cytoplasmic: Got1 (128709970); aspartate aminotransferase, mitochondrial: Got2 (128716048).
- 3-(4-Hydroxyphenyl)pyruvate => L-Tyrosine. L-Tyrosine + 2-Oxoglutarate <=> 3-(4-Hydroxyphenyl)pyruvate + L-Glutamate (R00734, EC 2.6.1.1). Catalysed by aspartate aminotransferase, cytoplasmic: Got1; aspartate aminotransferase, mitochondrial: Got2.
- D-Ribose 5-phosphate => 5-Phospho-alpha-D-ribose 1-diphosphate. ATP + D-Ribose 5-phosphate <=> AMP + 5-Phospho-alpha-D-ribose 1-diphosphate (R01049, EC 2.7.6.1). Catalysed by ribose-phosphate pyrophosphokinase: Prps (128713911).
- Pyruvate => Oxaloacetate. ATP + Pyruvate + HCO3- <=> ADP + Orthophosphate + Oxaloacetate (R00344, EC 6.4.1.1). Catalysed by pyruvate carboxylase: PCB (128715578).
- L-Aspartate <=> Oxaloacetate. L-Aspartate + 2-Oxoglutarate <=> Oxaloacetate + L-Glutamate (R00355, EC 2.6.1.1). Catalysed by aspartate aminotransferase, cytoplasmic: Got1; aspartate aminotransferase, mitochondrial: Got2.
- L-Aspartate => L-Asparagine. ATP + L-Aspartate + L-Glutamine + H2O <=> AMP + Diphosphate + L-Asparagine + L-Glutamate (R00578, EC 6.3.5.4). Catalysed by asparagine synthase (glutamine-hydrolysing): AsnS (128710022).
- L-Glutamate => L-Glutamine. ATP + L-Glutamate + Ammonia <=> ADP + Orthophosphate + L-Glutamine (R00253, EC 6.3.1.2). Catalysed by glutamine synthetase: Gs1 (128715229).
- L-Threonine <=> Glycine. L-Threonine <=> Glycine + Acetaldehyde (R00751, EC 4.1.2.48). Catalysed by threonine aldolase: 128709820.
- Glycine <=> L-Serine. 5,10-Methylenetetrahydrofolate + Glycine + H2O <=> Tetrahydrofolate + L-Serine (R00945, EC 2.1.2.1). Catalysed by glycine hydroxymethyltransferase: Shmt (128714751).
- L-Serine => Pyruvate. L-Serine <=> Pyruvate + Ammonia (R00220, EC 4.3.1.19). Catalysed by threonine dehydratase: 128719476.
- 2-Oxoglutarate <=> L-Glutamate. L-Alanine + 2-Oxoglutarate <=> Pyruvate + L-Glutamate (R00258, EC 2.6.1.2). Catalysed by alanine transaminase: 128714266.
- L-Phenylalanine => L-Tyrosine. Tetrahydrobiopterin + L-Phenylalanine + Oxygen <=> Dihydrobiopterin + L-Tyrosine + H2O (R01795, EC 1.14.16.1). Catalysed by phenylalanine-4-hydroxylase: 128713935.
- L-Leucine <=> 4-Methyl-2-oxopentanoate. L-Leucine + 2-Oxoglutarate <=> 4-Methyl-2-oxopentanoate + L-Glutamate (R01090, EC 2.6.1.42). Catalysed by branched-chain amino acid aminotransferase: Bcat.

## Other genes on the map
- 128715510: glutamate synthase (NADH) [K00264; EC 1.4.1.14]

## Modules complete in this genome
- Serine biosynthesis, glycerate-3P => serine (M00020)
- Cysteine biosynthesis, homocysteine + serine => cysteine (M00338)
- Citrate cycle, first carbon oxidation, oxaloacetate => 2-oxoglutarate (M00010)
- Glycolysis, core module involving three-carbon compounds (M00002)
- PRPP biosynthesis, ribose-5P => PRPP (M00005)
- Pentose phosphate pathway, non-oxidative phase, fructose-6P => ribose-5P (M00007)
- Proline biosynthesis, glutamate => proline (M00015)
